Oxidative Phosphorylation in an organism or community that the file does not name
Subsystem of iSbBS512_1146 (pascalaldo/bigg_models_data), a genome-scale metabolic model of an organism or community that the file does not name. It holds 39 reactions and 68 genes.

reaction | equation | compartment | EC | gene rule | PMID
ATPS4rpp: ATP synthase (four protons for one ATP) (periplasm) | ADP [cytosol] + Phosphate [cytosol] + 4 H+ [periplasm] <-> ATP [cytosol] + 3 H+ [cytosol] + H2O [cytosol] | several | 3.6.3.14 | ((SbBS512_E4185 and SbBS512_E4184 and SbBS512_E4183) and (SbBS512_E4190 and SbBS512_E4189 and SbBS512_E4188 and SbBS512_E4187 and SbBS512_E4186) and SbBS512_E4182) or ((SbBS512_E4185 and SbBS512_E4184 and SbBS512_E4183) and (SbBS512_E4190 and SbBS512_E4189 and SbBS512_E4188 and SbBS512_E4187 and SbBS512_E4186)) | -
CYTBDpp: cytochrome oxidase bd (ubiquinol-8: 2 protons) (periplasm) | 0.5 O2 [cytosol] + 2 H+ [cytosol] + Ubiquinol-8 [cytosol] -> H2O [cytosol] + 2 H+ [periplasm] + Ubiquinone-8 [cytosol] | several | - | SbBS512_E2337 and SbBS512_E2336 | -
CYTBO3_4pp: cytochrome oxidase bo3 (ubiquinol-8: 4 protons) (periplasm) | 0.5 O2 [cytosol] + 4 H+ [cytosol] + Ubiquinol-8 [cytosol] -> Ubiquinone-8 [cytosol] + H2O [cytosol] + 4 H+ [periplasm] | several | - | SbBS512_E0351 and SbBS512_E0352 and SbBS512_E0353 and SbBS512_E0354 | -
G3PD5: glycerol-3-phosphate dehydrogenase (ubiquinone-8) | Ubiquinone-8 + Glycerol 3-phosphate -> Dihydroxyacetone phosphate + Ubiquinol-8 | cytosol | - | (SbBS512_E2623 and SbBS512_E2624 and SbBS512_E2625) or SbBS512_E3808 | -
GLCDpp: Glucose dehydrogenase (ubiquinone-8 as acceptor) (periplasm) | D-Glucose [periplasm] + Ubiquinone-8 [cytosol] + H2O [periplasm] -> Ubiquinol-8 [cytosol] + H+ [periplasm] + D-Gluconate [periplasm] | several | - | SbBS512_E2507 | -
HYD1pp: hydrogenase (ubiquinone-8: 2 protons) (periplasm) | Ubiquinone-8 [cytosol] + 2 H+ [cytosol] + H2 [cytosol] -> Ubiquinol-8 [cytosol] + 2 H+ [periplasm] | several | - | (SbBS512_E2343 and SbBS512_E2342 and SbBS512_E2341) or (SbBS512_E3421 and SbBS512_E3422 and SbBS512_E3423 and SbBS512_E3424) | -
L-LACD2: L-Lactate dehydrogenase (ubiquinone) | Ubiquinone-8 + L-Lactate -> Ubiquinol-8 + Pyruvate | cytosol | - | SbBS512_E4031 or (SbBS512_E0259 and SbBS512_E0258 and SbBS512_E0257) | -
POX: pyruvate oxidase | Ubiquinone-8 + H2O + Pyruvate -> Acetate + CO2 + Ubiquinol-8 | cytosol | - | SbBS512_E2460 | -
LDH_D2: D-lactate dehydrogenase | Ubiquinone-8 + D-Lactate -> Ubiquinol-8 + Pyruvate | cytosol | - | SbBS512_E0839 | -
NADH16pp: NADH dehydrogenase (ubiquinone-8 & 3 protons) (periplasm) | 4 H+ [cytosol] + Ubiquinone-8 [cytosol] + NADH [cytosol] -> NAD+ [cytosol] + Ubiquinol-8 [cytosol] + 3 H+ [periplasm] | several | 1.6.5.3 | SbBS512_E2652 and SbBS512_E2653 and SbBS512_E2654 and SbBS512_E2655 and SbBS512_E2656 and SbBS512_E2657 and SbBS512_E2658 and SbBS512_E2659 and SbBS512_E2660 and SbBS512_E2661 and SbBS512_E2662 and SbBS512_E2663 and SbBS512_E2664 | -
NADH5: NADH dehydrogenase (ubiquinone-8 ) | Ubiquinone-8 + H+ + NADH -> NAD+ + Ubiquinol-8 | cytosol | - | SbBS512_E2214 | -
NADPHQR2: NADPH Quinone Reductase (Ubiquinone-8) | H+ + NADPH + Ubiquinone-8 -> NADP+ + Ubiquinol-8 | cytosol | - | SbBS512_E3461 | -
NADTRHD: NAD transhydrogenase | NAD+ + NADPH -> NADH + NADP+ | cytosol | 1.6.1.1, 1.6.1.2, 1.6.1.3 | SbBS512_E4447 or (SbBS512_E1788 and SbBS512_E1789) | -
NTRIR2x: nitrite Reductase (NADH) | 5 H+ + Nitrite + 3 NADH -> 2 H2O + Ammonium + 3 NAD+ | cytosol | 1.7.1.15, 1.7.1.4 | SbBS512_E3741 and SbBS512_E3742 | -
PPK2r: polyphosphate kinase | ATP + Diphosphate <-> ADP + Inorganic triphosphate | cytosol | - | SbBS512_E2875 | -
PPKr: polyphosphate kinase | ATP + Phosphate <-> ADP + Diphosphate | cytosol | - | SbBS512_E2875 | -
QMO2: quinol monooxygenase (Ubiquinol-8) | 2 O2 + Ubiquinol-8 -> Ubiquinone-8 + 2 Superoxide anion + 2 H+ | cytosol | - | SbBS512_E3462 | -
SUCDi: succinate dehydrogenase (irreversible) | Ubiquinone-8 + Succinate -> Fumarate + Ubiquinol-8 | cytosol | - | SbBS512_E0640 and SbBS512_E0641 and SbBS512_E0642 and SbBS512_E0643 | -
THD2pp: NAD(P) transhydrogenase (periplasm) | NADH [cytosol] + NADP+ [cytosol] + 2 H+ [periplasm] -> 2 H+ [cytosol] + NAD+ [cytosol] + NADPH [cytosol] | several | 1.6.1.1 | SbBS512_E1788 and SbBS512_E1789 | -
TRDR: thioredoxin reductase (NADPH) | H+ + Oxidized thioredoxin + NADPH -> Reduced thioredoxin + NADP+ | cytosol | 1.6.4.5, 1.8.1.9 | (SbBS512_E4140 and SbBS512_E2441) or (SbBS512_E2441 and SbBS512_E2954) | -
CYTBD2pp: cytochrome oxidase bd (menaquinol-8: 2 protons) (periplasm) | 0.5 O2 [cytosol] + 2 H+ [cytosol] + Menaquinol 8 [cytosol] -> Menaquinone 8 [cytosol] + H2O [cytosol] + 2 H+ [periplasm] | several | - | SbBS512_E2337 and SbBS512_E2336 | -
G3PD6: glycerol-3-phosphate dehydrogenase (menaquinone-8) | Menaquinone 8 + Glycerol 3-phosphate -> Menaquinol 8 + Dihydroxyacetone phosphate | cytosol | - | SbBS512_E2623 and SbBS512_E2624 and SbBS512_E2625 | -
DMSOR1: Dimethyl sulfoxide reductase (Menaquinol 8) | Menaquinol 8 + Dimethyl sulfoxide -> Dimethyl sulfide + Menaquinone 8 + H2O | cytosol | - | SbBS512_E1773 and SbBS512_E1774 and SbBS512_E1775 and SbBS512_E1776 | -
HYD2pp: Hydrogenase (menaquinone8: 2 protons) (periplasm) | H2 [cytosol] + 2 H+ [cytosol] + Menaquinone 8 [cytosol] -> Menaquinol 8 [cytosol] + 2 H+ [periplasm] | several | - | (SbBS512_E2343 and SbBS512_E2342 and SbBS512_E2341) or (SbBS512_E3421 and SbBS512_E3422 and SbBS512_E3423 and SbBS512_E3424) | -
DMSOR1pp: Dimethyl sulfoxide reductase (Menaquinol 8) (periplasm) | Dimethyl sulfoxide [periplasm] + Menaquinol 8 [cytosol] -> Dimethyl sulfide [periplasm] + Menaquinone 8 [cytosol] + H2O [periplasm] | several | - | SbBS512_E2165 and SbBS512_E2166 | -
L-LACD3: L-Lactate dehydrogenase (menaquinone) | L-Lactate + Menaquinone 8 -> Menaquinol 8 + Pyruvate | cytosol | - | SbBS512_E4031 or (SbBS512_E0259 and SbBS512_E0258 and SbBS512_E0257) | -
QMO3: quinol monooxygenase (menaquinol 8) | 2 O2 + Menaquinol 8 -> 2 H+ + 2 Superoxide anion + Menaquinone 8 | cytosol | - | SbBS512_E3462 | -
NADH10: NADH dehydrogenase (menaquinone-8 & 0 protons) | H+ + NADH + Menaquinone 8 -> Menaquinol 8 + NAD+ | cytosol | - | SbBS512_E2214 | -
TMAOR1: Trimethylamine N-oxide reductase (menaquinol 8) | Trimethylamine N-oxide + H+ + Menaquinol 8 -> H2O + trimethylamine + Menaquinone 8 | cytosol | - | SbBS512_E1773 and SbBS512_E1774 and SbBS512_E1775 and SbBS512_E1776 | -
NADH17pp: NADH dehydrogenase (menaquinone-8 & 3 protons) (periplasm) | 4 H+ [cytosol] + NADH [cytosol] + Menaquinone 8 [cytosol] -> Menaquinol 8 [cytosol] + NAD+ [cytosol] + 3 H+ [periplasm] | several | 1.6.5.3 | SbBS512_E2652 and SbBS512_E2653 and SbBS512_E2654 and SbBS512_E2655 and SbBS512_E2656 and SbBS512_E2657 and SbBS512_E2658 and SbBS512_E2659 and SbBS512_E2660 and SbBS512_E2661 and SbBS512_E2662 and SbBS512_E2663 and SbBS512_E2664 | -
TMAOR1pp: Trimethylamine N-oxide reductase (menaquinol 8) (periplasm) | Menaquinol 8 [cytosol] + Trimethylamine N-oxide [periplasm] + H+ [periplasm] -> Menaquinone 8 [cytosol] + trimethylamine [periplasm] + H2O [periplasm] | several | - | SbBS512_E2165 and SbBS512_E2166 | -
NADPHQR3: NADPH Quinone Reductase (Menaquinone-8) | H+ + Menaquinone 8 + NADPH -> Menaquinol 8 + NADP+ | cytosol | - | SbBS512_E3461 | -
DMSOR2pp: Dimethyl sulfoxide reductase (Demethylmenaquinol 8) (periplasm) | Dimethyl sulfoxide [periplasm] + 2-Demethylmenaquinol 8 [cytosol] -> 2-Demethylmenaquinone 8 [cytosol] + Dimethyl sulfide [periplasm] + H2O [periplasm] | several | - | SbBS512_E2165 and SbBS512_E2166 | -
G3PD7: glycerol-3-phosphate dehydrogenase (demethylmenaquinone-8) | 2-Demethylmenaquinone 8 + Glycerol 3-phosphate -> 2-Demethylmenaquinol 8 + Dihydroxyacetone phosphate | cytosol | 1.1.99.5 | SbBS512_E2623 and SbBS512_E2624 and SbBS512_E2625 | -
TMAOR2pp: Trimethylamine N-oxide reductase (demethylmenaquinol 8) (periplasm) | 2-Demethylmenaquinol 8 [cytosol] + Trimethylamine N-oxide [periplasm] + H+ [periplasm] -> 2-Demethylmenaquinone 8 [cytosol] + trimethylamine [periplasm] + H2O [periplasm] | several | - | SbBS512_E2165 and SbBS512_E2166 | -
HYD3pp: Hydrogenase (Demethylmenaquinone-8: 2 protons) (periplasm) | 2-Demethylmenaquinone 8 [cytosol] + H2 [cytosol] + 2 H+ [cytosol] -> 2-Demethylmenaquinol 8 [cytosol] + 2 H+ [periplasm] | several | 1.18.99.1 | (SbBS512_E2343 and SbBS512_E2342 and SbBS512_E2341) or (SbBS512_E3421 and SbBS512_E3422 and SbBS512_E3423 and SbBS512_E3424) | -
NADH18pp: NADH dehydrogenase (demethylmenaquinone-8 & 3 protons) (periplasm) | 2-Demethylmenaquinone 8 [cytosol] + 4 H+ [cytosol] + NADH [cytosol] -> 2-Demethylmenaquinol 8 [cytosol] + NAD+ [cytosol] + 3 H+ [periplasm] | several | 1.6.5.3 | SbBS512_E2652 and SbBS512_E2653 and SbBS512_E2654 and SbBS512_E2655 and SbBS512_E2656 and SbBS512_E2657 and SbBS512_E2658 and SbBS512_E2659 and SbBS512_E2660 and SbBS512_E2661 and SbBS512_E2662 and SbBS512_E2663 and SbBS512_E2664 | -
NADH9: NADH dehydrogenase (demethylmenaquinone-8 & 0 protons) | 2-Demethylmenaquinone 8 + H+ + NADH -> 2-Demethylmenaquinol 8 + NAD+ | cytosol | - | SbBS512_E2214 | -
NADPHQR4: NADPH Quinone Reductase (2-Demethylmenaquinone-8) | 2-Demethylmenaquinone 8 + H+ + NADPH -> 2-Demethylmenaquinol 8 + NADP+ | cytosol | - | SbBS512_E3461 | -

Genes: SbBS512_E4185, SbBS512_E4184, SbBS512_E4183, SbBS512_E4190, SbBS512_E4189, SbBS512_E4188, SbBS512_E4187, SbBS512_E4186, SbBS512_E4182, SbBS512_E2337, SbBS512_E2336, SbBS512_E0351, SbBS512_E0352, SbBS512_E0353, SbBS512_E0354, SbBS512_E1773, SbBS512_E1774, SbBS512_E1775, SbBS512_E1776, SbBS512_E2165, SbBS512_E2166, SbBS512_E2623, SbBS512_E2624, SbBS512_E2625, SbBS512_E3808, SbBS512_E2507, SbBS512_E2343, SbBS512_E2342, SbBS512_E2341, SbBS512_E3421, SbBS512_E3422, SbBS512_E3423, SbBS512_E3424, SbBS512_E4031, SbBS512_E0259, SbBS512_E0258, SbBS512_E0257, SbBS512_E0839, SbBS512_E2214, SbBS512_E2652, SbBS512_E2653, SbBS512_E2654, SbBS512_E2655, SbBS512_E2656, SbBS512_E2657, SbBS512_E2658, SbBS512_E2659, SbBS512_E2660, SbBS512_E2661, SbBS512_E2662, SbBS512_E2663, SbBS512_E2664, SbBS512_E3461, SbBS512_E4447, SbBS512_E1788, SbBS512_E1789, SbBS512_E3741, SbBS512_E3742, SbBS512_E2460, SbBS512_E2875, SbBS512_E3462, SbBS512_E0640, SbBS512_E0641, SbBS512_E0642, SbBS512_E0643, SbBS512_E4140, SbBS512_E2441, SbBS512_E2954